Coenzyme A Biosynthesis in an organism or community that the file does not name
Subsystem of MEintmetabat2538Balanced (celawson87/reverseEcology), a genome-scale metabolic model of an organism or community that the file does not name. It holds 6 reactions and 4 genes.

reaction | equation | compartment | EC | gene rule | PMID
phosphopantothenate-cysteine ligase | CTP + L-Cysteine + 4-phosphopantothenate → PPi + CMP + (R)-4'-Phosphopantothenoyl-L-cysteine | cytoplasm | 6.3.2.5 | kb|g.236108.CDS.929 | -
N-[(R)-4'-Phosphopantothenoyl]-L-cysteine carboxy-lyase | H+ + (R)-4'-Phosphopantothenoyl-L-cysteine → CO2 + Phosphopantetheine | cytoplasm | 4.1.1.36 | kb|g.236108.CDS.929 and kb|g.236108.CDS.929 | -
ATP:pantetheine-4'-phosphate adenylyltransferase | ATP + Phosphopantetheine ⇌ PPi + Dephospho-CoA | cytoplasm | 2.7.7.3 | kb|g.236108.CDS.363 | -
(R)-Pantoate:beta-alanine ligase (AMP-forming) | ATP + beta-Alanine + Pantoate → PPi + AMP + PAN | cytoplasm | 6.3.2.1 | kb|g.236108.CDS.697 | -
5,10-Methylenetetrahydrofolate:3-methyl-2-oxobutanoate | H2O + 3-Methyl-2-oxobutanoate + 5-10-Methylenetetrahydrofolate ⇌ Tetrahydrofolate + 2-Dehydropantoate | cytoplasm | 2.1.2.11 | kb|g.236108.CDS.780 | -
(R)-4'-Phosphopantothenate:L-cysteine ligase | ATP + L-Cysteine + 4-phosphopantothenate → PPi + (R)-4'-Phosphopantothenoyl-L-cysteine + AMP | cytoplasm | 6.3.2.5 | kb|g.236108.CDS.929 | -